A KEGG organism pathway
Organism: Clostridium botulinum F 230613 (Prokaryotes > Bacteria > Clostridia > Clostridium)
Genes are placed on KEGG's reference pathway by orthology. The organism may not use every step.

[Genes]
  tagO (CBF_0175): UDP-GlcNAc:undecaprenyl-P GlcNAc 1-P transferase [K02851; EC 2.7.8.33, 2.7.8.35]

Name of this pathway: O-Antigen repeat unit biosynthesis - Clostridium botulinum F 230613
KEGG pathway cbm00542
Class: Metabolism > Glycan biosynthesis and metabolism
